ecModel (SysBioChalmers/EnzymeConstrained_humanModels): Omega-3 fatty acid metabolism (part 2 of 2)
Organism: Homo sapiens
274 reactions and 54 genes.

reaction | equation | compartment | EC | gene rule | PMID
arm_HMR_2543: (arm) | H+ + NADPH + trans,cis,cis,cis-2,13,16,19-docosatetraenoyl-CoA => pmet_HMR_2543 | cytosol | - | TECR or TECRL | -
HMR_2543No1: (No1) | 0.0016244 prot_Q9NZ01 [extracellular] + pmet_HMR_2543 [cytosol] => 13,16,19-docosatrienoyl-CoA [cytosol] + NADP+ [cytosol] | several | - | TECR | -
HMR_2543No2: (No2) | 0.0016244 prot_Q5HYJ1 [extracellular] + pmet_HMR_2543 [cytosol] => 13,16,19-docosatrienoyl-CoA [cytosol] + NADP+ [cytosol] | several | - | TECRL | -
HMR_2542No2: (No2) | 6.6138e-11 prot_Q9BW72 [extracellular] + pmet_HMR_2542 [cytosol] => H2O [cytosol] + trans,cis,cis,cis-2,13,16,19-docosatetraenoyl-CoA [cytosol] | several | - | HIGD2A | -
HMR_2542No3: (No3) | 6.6138e-11 prot_B0YJ81 [extracellular] + pmet_HMR_2542 [cytosol] => H2O [cytosol] + trans,cis,cis,cis-2,13,16,19-docosatetraenoyl-CoA [cytosol] | several | - | HACD1 | -
HMR_2542No4: (No4) | 6.6138e-11 prot_Q5VWC8 [extracellular] + pmet_HMR_2542 [cytosol] => H2O [cytosol] + trans,cis,cis,cis-2,13,16,19-docosatetraenoyl-CoA [cytosol] | several | - | HACD4 | -
HMR_2542No5: (No5) | 6.6138e-11 prot_Q6Y1H2 [extracellular] + pmet_HMR_2542 [cytosol] => H2O [cytosol] + trans,cis,cis,cis-2,13,16,19-docosatetraenoyl-CoA [cytosol] | several | - | HACD2 | -
HMR_2540No2: (No2) | 0.00010288 prot_Q9BW60 [extracellular] + pmet_HMR_2540 [cytosol] => 3-oxo-docosa-13,16,19-all-cis-trienoyl-CoA [cytosol] + CO2 [cytosol] + CoA [cytosol] | several | - | ELOVL1 | -
HMR_2540No3: (No3) | 0.00010288 prot_Q9GZR5 [extracellular] + pmet_HMR_2540 [cytosol] => 3-oxo-docosa-13,16,19-all-cis-trienoyl-CoA [cytosol] + CO2 [cytosol] + CoA [cytosol] | several | - | ELOVL4 | -
HMR_2540No4: (No4) | 0.00010288 prot_Q9HB03 [extracellular] + pmet_HMR_2540 [cytosol] => 3-oxo-docosa-13,16,19-all-cis-trienoyl-CoA [cytosol] + CO2 [cytosol] + CoA [cytosol] | several | - | ELOVL3 | -
HMR_2540No5: (No5) | 0.00010288 prot_A1L3X0 [extracellular] + pmet_HMR_2540 [cytosol] => 3-oxo-docosa-13,16,19-all-cis-trienoyl-CoA [cytosol] + CO2 [cytosol] + CoA [cytosol] | several | - | ELOVL7 | -
HMR_2540No6: (No6) | 0.00010288 prot_Q9H5J4 [extracellular] + pmet_HMR_2540 [cytosol] => 3-oxo-docosa-13,16,19-all-cis-trienoyl-CoA [cytosol] + CO2 [cytosol] + CoA [cytosol] | several | - | ELOVL6 | -
HMR_2540No7: (No7) | 0.00010288 prot_Q9NXB9 [extracellular] + pmet_HMR_2540 [cytosol] => 3-oxo-docosa-13,16,19-all-cis-trienoyl-CoA [cytosol] + CO2 [cytosol] + CoA [cytosol] | several | - | ELOVL2 | -
HMR_2537No2: (No2) | 0.0016244 prot_Q5HYJ1 [extracellular] + pmet_HMR_2537 [cytosol] => (11Z,14Z,17Z)-eicosatrienoyl-CoA [cytosol] + NADP+ [cytosol] | several | - | TECRL | -
HMR_2535No2: (No2) | 6.6138e-11 prot_Q9BW72 [extracellular] + pmet_HMR_2535 [cytosol] => H2O [cytosol] + trans,cis,cis,cis-2,11,14,17-eicosatetraenoyl-CoA [cytosol] | several | - | HIGD2A | -
HMR_2535No3: (No3) | 6.6138e-11 prot_B0YJ81 [extracellular] + pmet_HMR_2535 [cytosol] => H2O [cytosol] + trans,cis,cis,cis-2,11,14,17-eicosatetraenoyl-CoA [cytosol] | several | - | HACD1 | -
HMR_2535No4: (No4) | 6.6138e-11 prot_Q5VWC8 [extracellular] + pmet_HMR_2535 [cytosol] => H2O [cytosol] + trans,cis,cis,cis-2,11,14,17-eicosatetraenoyl-CoA [cytosol] | several | - | HACD4 | -
HMR_2535No5: (No5) | 6.6138e-11 prot_Q6Y1H2 [extracellular] + pmet_HMR_2535 [cytosol] => H2O [cytosol] + trans,cis,cis,cis-2,11,14,17-eicosatetraenoyl-CoA [cytosol] | several | - | HACD2 | -
HMR_2530No2: (No2) | 0.00010288 prot_Q9BW60 [extracellular] + pmet_HMR_2530 [cytosol] => 3-oxoeicosa-cis,cis,cis-11,14,17-trienoyl-CoA [cytosol] + CO2 [cytosol] + CoA [cytosol] | several | - | ELOVL1 | -
HMR_2530No3: (No3) | 0.00010288 prot_Q9GZR5 [extracellular] + pmet_HMR_2530 [cytosol] => 3-oxoeicosa-cis,cis,cis-11,14,17-trienoyl-CoA [cytosol] + CO2 [cytosol] + CoA [cytosol] | several | - | ELOVL4 | -
HMR_2530No4: (No4) | 0.00010288 prot_Q9HB03 [extracellular] + pmet_HMR_2530 [cytosol] => 3-oxoeicosa-cis,cis,cis-11,14,17-trienoyl-CoA [cytosol] + CO2 [cytosol] + CoA [cytosol] | several | - | ELOVL3 | -
HMR_2530No5: (No5) | 0.00010288 prot_A1L3X0 [extracellular] + pmet_HMR_2530 [cytosol] => 3-oxoeicosa-cis,cis,cis-11,14,17-trienoyl-CoA [cytosol] + CO2 [cytosol] + CoA [cytosol] | several | - | ELOVL7 | -
HMR_2530No6: (No6) | 0.00010288 prot_Q9H5J4 [extracellular] + pmet_HMR_2530 [cytosol] => 3-oxoeicosa-cis,cis,cis-11,14,17-trienoyl-CoA [cytosol] + CO2 [cytosol] + CoA [cytosol] | several | - | ELOVL6 | -
HMR_2530No7: (No7) | 0.00010288 prot_Q9NXB9 [extracellular] + pmet_HMR_2530 [cytosol] => 3-oxoeicosa-cis,cis,cis-11,14,17-trienoyl-CoA [cytosol] + CO2 [cytosol] + CoA [cytosol] | several | - | ELOVL2 | -
HMR_2544No1: (No1) | EPA [cytosol] + O2 [cytosol] + 0.034722 prot_P09917 [extracellular] => 5(S)-HpEPE [cytosol] | several | - | ALOX5 | -
HMR_2549 | 5(S)-HpEPE => H2O + leukotriene A5 | cytosol | - | - | -
HMR_2550 | H2O + leukotriene A5 => 5,12-dihydroxy-(6E)-LTB5 | cytosol | - | - | -
HMR_2549_REV: (reversible) | H2O + leukotriene A5 => 5(S)-HpEPE | cytosol | - | - | -
HMR_2545_REV: (reversible) | 5(S)-HpEPE + 2 H+ => 5(S)-HEPE + H2O | cytosol | - | - | -
HMR_2545 | 5(S)-HEPE + H2O => 5(S)-HpEPE + 2 H+ | cytosol | - | - | -
arm_HMR_2546: (arm) | 5(S)-HEPE + NADP+ => pmet_HMR_2546 | cytosol | - | DHRS4 or CBR1 or CBR3 or ENSG00000284807 | -
HMR_2546No1: (No1) | pmet_HMR_2546 [cytosol] + 1.1431e-06 prot_Q9BTZ2 [extracellular] => 5-oxo-EPE [cytosol] + H+ [cytosol] + NADPH [cytosol] | several | - | DHRS4 | -
arm_HMR_2546_REV: (reversible) (arm) | 5-oxo-EPE + H+ + NADPH => pmet_HMR_2546_REV | cytosol | - | DHRS4 or CBR1 or CBR3 or ENSG00000284807 | -
HMR_2546_REVNo1: (reversible) (No1) | 1.5518e-06 prot_Q9BTZ2 [extracellular] + pmet_HMR_2546_REV [cytosol] => 5(S)-HEPE [cytosol] + NADP+ [cytosol] | several | - | DHRS4 | -
HMR_2546_REVNo2: (reversible) (No2) | 1.5518e-06 prot_P16152 [extracellular] + pmet_HMR_2546_REV [cytosol] => 5(S)-HEPE [cytosol] + NADP+ [cytosol] | several | - | CBR1 | -
HMR_2546_REVNo3: (reversible) (No3) | 1.5518e-06 prot_O75828 [extracellular] + pmet_HMR_2546_REV [cytosol] => 5(S)-HEPE [cytosol] + NADP+ [cytosol] | several | - | CBR3 | -
HMR_2546No2: (No2) | pmet_HMR_2546 [cytosol] + 1.1431e-06 prot_P16152 [extracellular] => 5-oxo-EPE [cytosol] + H+ [cytosol] + NADPH [cytosol] | several | - | CBR1 | -
HMR_2546No3: (No3) | pmet_HMR_2546 [cytosol] + 1.1431e-06 prot_O75828 [extracellular] => 5-oxo-EPE [cytosol] + H+ [cytosol] + NADPH [cytosol] | several | - | CBR3 | -
HMR_2551No1: (No1) | H2O [cytosol] + leukotriene A5 [cytosol] + 0.00013355 prot_P09960 [extracellular] => leukotriene B5 [cytosol] | several | - | LTA4H | -
arm_HMR_2553: (arm) | H+ + leukotriene B5 + NADPH + O2 => pmet_HMR_2553 | cytosol | - | CYP4F11 or CYP4F22 or CYP4F2 or CYP4F8 or CYP4F3 | -
HMR_2553No1: (No1) | 0.0006065 prot_Q9HBI6 [extracellular] + pmet_HMR_2553 [cytosol] => 20-hydroxy-LTB5 [cytosol] + H2O [cytosol] + NADP+ [cytosol] | several | - | CYP4F11 | -
HMR_2553No2: (No2) | pmet_HMR_2553 [cytosol] + 0.00010808 prot_Q6NT55 [extracellular] => 20-hydroxy-LTB5 [cytosol] + H2O [cytosol] + NADP+ [cytosol] | several | - | CYP4F22 | -
HMR_2553No3: (No3) | pmet_HMR_2553 [cytosol] + 0.0006065 prot_P78329 [extracellular] => 20-hydroxy-LTB5 [cytosol] + H2O [cytosol] + NADP+ [cytosol] | several | - | CYP4F2 | -
HMR_2553No4: (No4) | 2.1786e-05 prot_P98187 [extracellular] + pmet_HMR_2553 [cytosol] => 20-hydroxy-LTB5 [cytosol] + H2O [cytosol] + NADP+ [cytosol] | several | - | CYP4F8 | -
HMR_2553No5: (No5) | pmet_HMR_2553 [cytosol] + 9.1075e-06 prot_Q08477 [extracellular] => 20-hydroxy-LTB5 [cytosol] + H2O [cytosol] + NADP+ [cytosol] | several | - | CYP4F3 | -
HMR_2551_REVNo1: (reversible) (No1) | leukotriene B5 [cytosol] + 0.00013355 prot_P09960 [extracellular] => H2O [cytosol] + leukotriene A5 [cytosol] | several | - | LTA4H | -
HMR_2552No1: (No1) | GSH [cytosol] + leukotriene A5 [cytosol] + 1.0684e-05 prot_Q16873 [extracellular] => leukotriene C5 [cytosol] | several | - | LTC4S | -
arm_HMR_2556: (arm) | H2O + leukotriene C5 => pmet_HMR_2556 | cytosol | - | GGT5 or GGT1 or GGTLC2 or GGT7 or ENSG00000133475 or GGT6 or GGTLC3 | -
HMR_2556No1: (No1) | 2.4155e-07 prot_P36269 [extracellular] + pmet_HMR_2556 [cytosol] => glutamate [cytosol] + leukotriene D5 [cytosol] | several | - | GGT5 | -
arm_HMR_2556_REV: (reversible) (arm) | glutamate + leukotriene D5 => pmet_HMR_2556_REV | cytosol | - | GGT5 or GGT1 or GGTLC2 or GGT7 or ENSG00000133475 or GGT6 or GGTLC3 | -
HMR_2556_REVNo1: (reversible) (No1) | 2.4155e-07 prot_P36269 [extracellular] + pmet_HMR_2556_REV [cytosol] => H2O [cytosol] + leukotriene C5 [cytosol] | several | - | GGT5 | -
HMR_2552_REVNo1: (reversible) (No1) | leukotriene C5 [cytosol] + 1.0684e-05 prot_Q16873 [extracellular] => GSH [cytosol] + leukotriene A5 [cytosol] | several | - | LTC4S | -
HMR_2556_REVNo2: (reversible) (No2) | 2.4155e-07 prot_P19440 [extracellular] + pmet_HMR_2556_REV [cytosol] => H2O [cytosol] + leukotriene C5 [cytosol] | several | - | GGT1 | -
HMR_2556_REVNo3: (reversible) (No3) | 2.4155e-07 prot_Q14390 [extracellular] + pmet_HMR_2556_REV [cytosol] => H2O [cytosol] + leukotriene C5 [cytosol] | several | - | GGTLC2 | -
HMR_2556_REVNo4: (reversible) (No4) | 2.4155e-07 prot_Q9UJ14 [extracellular] + pmet_HMR_2556_REV [cytosol] => H2O [cytosol] + leukotriene C5 [cytosol] | several | - | GGT7 | -
HMR_2556_REVNo5: (reversible) (No5) | 2.4155e-07 prot_P36268 [extracellular] + pmet_HMR_2556_REV [cytosol] => H2O [cytosol] + leukotriene C5 [cytosol] | several | - | ENSG00000133475 | -
HMR_2556_REVNo6: (reversible) (No6) | 2.4155e-07 prot_Q6P531 [extracellular] + pmet_HMR_2556_REV [cytosol] => H2O [cytosol] + leukotriene C5 [cytosol] | several | - | GGT6 | -
HMR_2556_REVNo7: (reversible) (No7) | 2.4155e-07 prot_B5MD39 [extracellular] + pmet_HMR_2556_REV [cytosol] => H2O [cytosol] + leukotriene C5 [cytosol] | several | - | GGTLC3 | -
HMR_2556No2: (No2) | 2.4155e-07 prot_P19440 [extracellular] + pmet_HMR_2556 [cytosol] => glutamate [cytosol] + leukotriene D5 [cytosol] | several | - | GGT1 | -
HMR_2556No3: (No3) | 2.4155e-07 prot_Q14390 [extracellular] + pmet_HMR_2556 [cytosol] => glutamate [cytosol] + leukotriene D5 [cytosol] | several | - | GGTLC2 | -
HMR_2556No4: (No4) | 2.4155e-07 prot_Q9UJ14 [extracellular] + pmet_HMR_2556 [cytosol] => glutamate [cytosol] + leukotriene D5 [cytosol] | several | - | GGT7 | -
HMR_2556No5: (No5) | 2.4155e-07 prot_P36268 [extracellular] + pmet_HMR_2556 [cytosol] => glutamate [cytosol] + leukotriene D5 [cytosol] | several | - | ENSG00000133475 | -
HMR_2556No6: (No6) | 2.4155e-07 prot_Q6P531 [extracellular] + pmet_HMR_2556 [cytosol] => glutamate [cytosol] + leukotriene D5 [cytosol] | several | - | GGT6 | -
HMR_2556No7: (No7) | 2.4155e-07 prot_B5MD39 [extracellular] + pmet_HMR_2556 [cytosol] => glutamate [cytosol] + leukotriene D5 [cytosol] | several | - | GGTLC3 | -
arm_HMR_2555: (arm) | H+ + leukotriene B5 + NADPH + O2 => pmet_HMR_2555 | endoplasmic reticulum | - | CYP4F11 or CYP4F22 or CYP4F2 or CYP4F8 or CYP4F3 | -
HMR_2555No1: (No1) | 0.0006065 prot_Q9HBI6 [extracellular] + pmet_HMR_2555 [endoplasmic reticulum] => 20-hydroxy-LTB5 [endoplasmic reticulum] + H2O [endoplasmic reticulum] + NADP+ [endoplasmic reticulum] | several | - | CYP4F11 | -
HMR_2555No2: (No2) | 0.00010808 prot_Q6NT55 [extracellular] + pmet_HMR_2555 [endoplasmic reticulum] => 20-hydroxy-LTB5 [endoplasmic reticulum] + H2O [endoplasmic reticulum] + NADP+ [endoplasmic reticulum] | several | - | CYP4F22 | -
HMR_2555No3: (No3) | 0.0006065 prot_P78329 [extracellular] + pmet_HMR_2555 [endoplasmic reticulum] => 20-hydroxy-LTB5 [endoplasmic reticulum] + H2O [endoplasmic reticulum] + NADP+ [endoplasmic reticulum] | several | - | CYP4F2 | -
HMR_2555No4: (No4) | 2.1786e-05 prot_P98187 [extracellular] + pmet_HMR_2555 [endoplasmic reticulum] => 20-hydroxy-LTB5 [endoplasmic reticulum] + H2O [endoplasmic reticulum] + NADP+ [endoplasmic reticulum] | several | - | CYP4F8 | -
HMR_2555No5: (No5) | 9.1075e-06 prot_Q08477 [extracellular] + pmet_HMR_2555 [endoplasmic reticulum] => 20-hydroxy-LTB5 [endoplasmic reticulum] + H2O [endoplasmic reticulum] + NADP+ [endoplasmic reticulum] | several | - | CYP4F3 | -
arm_HMR_2557: (arm) | EPA + O2 => pmet_HMR_2557 | cytosol | - | PTGS2 or PTGS1 | -
HMR_2557No1: (No1) | 5.2659e-08 prot_P35354 [extracellular] + pmet_HMR_2557 [cytosol] => 15(R)-HpEPE [cytosol] | several | - | PTGS2 | -
HMR_2558: HMR 2558 | 15(R)-HpEPE => 15(S)-HpEPE | cytosol | - | - | -
HMR_2559_REV: (reversible) | 15(S)-HpEPE + 2 H+ => 15(S)-HEPE + H2O | cytosol | - | - | -
HMR_2559 | 15(S)-HEPE + H2O => 15(S)-HpEPE + 2 H+ | cytosol | - | - | -
HMR_2560_REV: (reversible) | 15(R)-HpEPE + 2 H+ => 15(R)-HEPE + H2O | cytosol | - | - | -
HMR_2560: HMR 2560 | 15(R)-HEPE + H2O => 15(R)-HpEPE + 2 H+ | cytosol | - | - | -
HMR_2561No1: (No1) | 15(R)-HEPE [cytosol] + O2 [cytosol] + 0.034722 prot_P09917 [extracellular] => 5(S),6(S)-epoxy-15(R)-HEPE [cytosol] + H2O [cytosol] | several | - | ALOX5 | -
arm_HMR_2562: (arm) | 5(S),6(S)-epoxy-15(R)-HEPE + H2O => pmet_HMR_2562 | cytosol | - | EPHX2 or EPHX1 | -
HMR_2562No1: (No1) | 5.5556e-05 prot_P34913 [extracellular] + pmet_HMR_2562 [cytosol] => 15-epi-lipoxin B5 [cytosol] | several | - | EPHX2 | -
HMR_2562No2: (No2) | 0.00020745 prot_P07099 [extracellular] + pmet_HMR_2562 [cytosol] => 15-epi-lipoxin B5 [cytosol] | several | - | EPHX1 | -
arm_HMR_2563: (arm) | 5(S),6(S)-epoxy-15(R)-HEPE + H2O => pmet_HMR_2563 | cytosol | - | EPHX2 or EPHX1 | -
HMR_2563No1: (No1) | 5.5556e-05 prot_P34913 [extracellular] + pmet_HMR_2563 [cytosol] => 15-epi-lipoxin A5 [cytosol] | several | - | EPHX2 | -
HMR_2563No2: (No2) | 0.00020745 prot_P07099 [extracellular] + pmet_HMR_2563 [cytosol] => 15-epi-lipoxin A5 [cytosol] | several | - | EPHX1 | -
HMR_2557No2: (No2) | 5.2659e-08 prot_P23219 [extracellular] + pmet_HMR_2557 [cytosol] => 15(R)-HpEPE [cytosol] | several | - | PTGS1 | -
HMR_2565No1: (No1) | EPA [nucleus] + O2 [nucleus] + 0.034722 prot_P09917 [extracellular] => 5(S)-HpEPE [nucleus] | several | - | ALOX5 | -
arm_HMR_2566: (arm) | EPA + O2 => pmet_HMR_2566 | nucleus | - | PTGS2 or PTGS1 | -
HMR_2566No1: (No1) | 5.2659e-08 prot_P35354 [extracellular] + pmet_HMR_2566 [nucleus] => 15(R)-HpEPE [nucleus] | several | - | PTGS2 | -
HMR_2567_REV: (reversible) | 15(R)-HpEPE + 2 H+ => 15(R)-HEPE + H2O | nucleus | - | - | -
HMR_2567 | 15(R)-HEPE + H2O => 15(R)-HpEPE + 2 H+ | nucleus | - | - | -
HMR_2568No1: (No1) | 15(R)-HEPE [nucleus] + O2 [nucleus] + 0.034722 prot_P09917 [extracellular] => 5(S),6(S)-epoxy-15(R)-HEPE [nucleus] + H2O [nucleus] | several | - | ALOX5 | -
HMR_2566No2: (No2) | 5.2659e-08 prot_P23219 [extracellular] + pmet_HMR_2566 [nucleus] => 15(R)-HpEPE [nucleus] | several | - | PTGS1 | -
arm_HMR_2570: (arm) | EPA + O2 => pmet_HMR_2570 | endoplasmic reticulum | - | PTGS2 or PTGS1 | -
HMR_2570No1: (No1) | 5.2659e-08 prot_P35354 [extracellular] + pmet_HMR_2570 [endoplasmic reticulum] => 15(R)-HpEPE [endoplasmic reticulum] | several | - | PTGS2 | -
HMR_2571_REV: (reversible) | 15(R)-HpEPE + 2 H+ => 15(R)-HEPE + H2O | endoplasmic reticulum | - | - | -
HMR_2571: HMR 2571 | 15(R)-HEPE + H2O => 15(R)-HpEPE + 2 H+ | endoplasmic reticulum | - | - | -
HMR_2572No1: (No1) | 15(R)-HEPE [endoplasmic reticulum] + O2 [endoplasmic reticulum] + 0.034722 prot_P09917 [extracellular] => 5(S),6(S)-epoxy-15(R)-HEPE [endoplasmic reticulum] + H2O [endoplasmic reticulum] | several | - | ALOX5 | -
arm_HMR_2573: (arm) | 5(S),6(S)-epoxy-15(R)-HEPE + H2O => pmet_HMR_2573 | endoplasmic reticulum | - | EPHX2 or EPHX1 | -
HMR_2573No1: (No1) | 5.5556e-05 prot_P34913 [extracellular] + pmet_HMR_2573 [endoplasmic reticulum] => 15-epi-lipoxin A5 [endoplasmic reticulum] | several | - | EPHX2 | -
HMR_2573No2: (No2) | 0.00020745 prot_P07099 [extracellular] + pmet_HMR_2573 [endoplasmic reticulum] => 15-epi-lipoxin A5 [endoplasmic reticulum] | several | - | EPHX1 | -
arm_HMR_2574: (arm) | 5(S),6(S)-epoxy-15(R)-HEPE + H2O => pmet_HMR_2574 | endoplasmic reticulum | - | EPHX2 or EPHX1 | -
HMR_2574No1: (No1) | 5.5556e-05 prot_P34913 [extracellular] + pmet_HMR_2574 [endoplasmic reticulum] => 15-epi-lipoxin B5 [endoplasmic reticulum] | several | - | EPHX2 | -
HMR_2574No2: (No2) | 0.00020745 prot_P07099 [extracellular] + pmet_HMR_2574 [endoplasmic reticulum] => 15-epi-lipoxin B5 [endoplasmic reticulum] | several | - | EPHX1 | -
HMR_2570No2: (No2) | 5.2659e-08 prot_P23219 [extracellular] + pmet_HMR_2570 [endoplasmic reticulum] => 15(R)-HpEPE [endoplasmic reticulum] | several | - | PTGS1 | -
arm_HMR_2576: (arm) | EPA + O2 => pmet_HMR_2576 | peroxisome | - | PTGS2 or PTGS1 | -
HMR_2576No1: (No1) | 5.2659e-08 prot_P35354 [extracellular] + pmet_HMR_2576 [peroxisome] => 15(R)-HpEPE [peroxisome] | several | - | PTGS2 | -
HMR_2577_REV: (reversible) | 15(R)-HpEPE + 2 H+ => 15(R)-HEPE + H2O | peroxisome | - | - | -
HMR_2577 | 15(R)-HEPE + H2O => 15(R)-HpEPE + 2 H+ | peroxisome | - | - | -
HMR_2578No1: (No1) | 15(R)-HEPE [peroxisome] + O2 [peroxisome] + 0.034722 prot_P09917 [extracellular] => 5(S),6(S)-epoxy-15(R)-HEPE [peroxisome] + H2O [peroxisome] | several | - | ALOX5 | -
arm_HMR_2579: (arm) | 5(S),6(S)-epoxy-15(R)-HEPE + H2O => pmet_HMR_2579 | peroxisome | - | EPHX2 or EPHX1 | -
HMR_2579No1: (No1) | 5.5556e-05 prot_P34913 [extracellular] + pmet_HMR_2579 [peroxisome] => 15-epi-lipoxin A5 [peroxisome] | several | - | EPHX2 | -
HMR_2579No2: (No2) | 0.00020745 prot_P07099 [extracellular] + pmet_HMR_2579 [peroxisome] => 15-epi-lipoxin A5 [peroxisome] | several | - | EPHX1 | -
arm_HMR_2580: (arm) | 5(S),6(S)-epoxy-15(R)-HEPE + H2O => pmet_HMR_2580 | peroxisome | - | EPHX2 or EPHX1 | -
HMR_2580No1: (No1) | 5.5556e-05 prot_P34913 [extracellular] + pmet_HMR_2580 [peroxisome] => 15-epi-lipoxin B5 [peroxisome] | several | - | EPHX2 | -
HMR_2580No2: (No2) | 0.00020745 prot_P07099 [extracellular] + pmet_HMR_2580 [peroxisome] => 15-epi-lipoxin B5 [peroxisome] | several | - | EPHX1 | -
HMR_2576No2: (No2) | 5.2659e-08 prot_P23219 [extracellular] + pmet_HMR_2576 [peroxisome] => 15(R)-HpEPE [peroxisome] | several | - | PTGS1 | -
arm_HMR_2581: (arm) | EPA + H+ + NADPH + O2 => pmet_HMR_2581 | cytosol | - | PTGS2 or PTGS1 or TBCB | -
HMR_2581No1: (No1) | 5.2659e-08 prot_P35354 [extracellular] + pmet_HMR_2581 [cytosol] => H2O [cytosol] + NADP+ [cytosol] + PGH3 [cytosol] | several | - | PTGS2 | -
arm_HMR_2583: (arm) | PGH3 => pmet_HMR_2583 | cytosol | - | PTGES3 or PTGES2 or PTGES | -
HMR_2583No1: (No1) | pmet_HMR_2583 [cytosol] + 3.7037e-06 prot_Q15185 [extracellular] => prostaglandin E3 [cytosol] | several | - | PTGES3 | -
arm_HMR_2583_REV: (reversible) (arm) | prostaglandin E3 => pmet_HMR_2583_REV | cytosol | - | PTGES3 or PTGES2 or PTGES | -
HMR_2583_REVNo1: (reversible) (No1) | 3.7037e-06 prot_Q15185 [extracellular] + pmet_HMR_2583_REV [cytosol] => PGH3 [cytosol] | several | - | PTGES3 | -
HMR_2583_REVNo2: (reversible) (No2) | 3.7037e-06 prot_Q9H7Z7 [extracellular] + pmet_HMR_2583_REV [cytosol] => PGH3 [cytosol] | several | - | PTGES2 | -
HMR_2583_REVNo3: (reversible) (No3) | 3.7037e-06 prot_O14684 [extracellular] + pmet_HMR_2583_REV [cytosol] => PGH3 [cytosol] | several | - | PTGES | -
HMR_2583No2: (No2) | pmet_HMR_2583 [cytosol] + 3.7037e-06 prot_Q9H7Z7 [extracellular] => prostaglandin E3 [cytosol] | several | - | PTGES2 | -
HMR_2583No3: (No3) | pmet_HMR_2583 [cytosol] + 3.7037e-06 prot_O14684 [extracellular] => prostaglandin E3 [cytosol] | several | - | PTGES | -
HMR_2581No2: (No2) | 5.2659e-08 prot_P23219 [extracellular] + pmet_HMR_2581 [cytosol] => H2O [cytosol] + NADP+ [cytosol] + PGH3 [cytosol] | several | - | PTGS1 | -
HMR_2581No3: (No3) | pmet_HMR_2581 [cytosol] + 5.2659e-08 prot_Q99426 [extracellular] => H2O [cytosol] + NADP+ [cytosol] + PGH3 [cytosol] | several | - | TBCB | -
arm_HMR_2582: (arm) | EPA + H+ + NADPH + O2 => pmet_HMR_2582 | nucleus | - | PTGS2 or PTGS1 or TBCB | -
HMR_2582No1: (No1) | 5.2659e-08 prot_P35354 [extracellular] + pmet_HMR_2582 [nucleus] => H2O [nucleus] + NADP+ [nucleus] + PGH3 [nucleus] | several | - | PTGS2 | -
arm_HMR_2584: (arm) | PGH3 => pmet_HMR_2584 | nucleus | - | PTGES3 or PTGES2 or PTGES | -
HMR_2584No1: (No1) | 3.7037e-06 prot_Q15185 [extracellular] + pmet_HMR_2584 [nucleus] => prostaglandin E3 [nucleus] | several | - | PTGES3 | -
arm_HMR_2584_REV: (reversible) (arm) | prostaglandin E3 => pmet_HMR_2584_REV | nucleus | - | PTGES3 or PTGES2 or PTGES | -
HMR_2584_REVNo1: (reversible) (No1) | 3.7037e-06 prot_Q15185 [extracellular] + pmet_HMR_2584_REV [nucleus] => PGH3 [nucleus] | several | - | PTGES3 | -
HMR_2584_REVNo2: (reversible) (No2) | 3.7037e-06 prot_Q9H7Z7 [extracellular] + pmet_HMR_2584_REV [nucleus] => PGH3 [nucleus] | several | - | PTGES2 | -
HMR_2584_REVNo3: (reversible) (No3) | 3.7037e-06 prot_O14684 [extracellular] + pmet_HMR_2584_REV [nucleus] => PGH3 [nucleus] | several | - | PTGES | -
HMR_2584No2: (No2) | 3.7037e-06 prot_Q9H7Z7 [extracellular] + pmet_HMR_2584 [nucleus] => prostaglandin E3 [nucleus] | several | - | PTGES2 | -
HMR_2584No3: (No3) | 3.7037e-06 prot_O14684 [extracellular] + pmet_HMR_2584 [nucleus] => prostaglandin E3 [nucleus] | several | - | PTGES | -
HMR_2582No2: (No2) | 5.2659e-08 prot_P23219 [extracellular] + pmet_HMR_2582 [nucleus] => H2O [nucleus] + NADP+ [nucleus] + PGH3 [nucleus] | several | - | PTGS1 | -
HMR_2582No3: (No3) | 5.2659e-08 prot_Q99426 [extracellular] + pmet_HMR_2582 [nucleus] => H2O [nucleus] + NADP+ [nucleus] + PGH3 [nucleus] | several | - | TBCB | -
HMR_2586No1: (No1) | (18R)-HEPE [cytosol] + O2 [cytosol] + 0.034722 prot_P09917 [extracellular] => 5,6-epoxy,(18R)-HEPE [cytosol] + H2O [cytosol] | several | - | ALOX5 | -
HMR_2587_REV: (reversible) | 5,6-epoxy,(18R)-HEPE + H2O => 5,12,18R-TriHEPE | cytosol | - | - | -
HMR_2587 | 5,12,18R-TriHEPE => 5,6-epoxy,(18R)-HEPE + H2O | cytosol | - | - | -
HMR_2588_REVNo1: (reversible) (No1) | 5,6-epoxy,(18R)-HEPE [cytosol] + H2O [cytosol] + 0.034722 prot_P09917 [extracellular] => (18R)-hydroxy-(5Z,8Z,11Z,14Z,16E)-eicosapentaenoic acid [cytosol] + O2 [cytosol] | several | - | ALOX5 | -
HMR_2588No1: (No1) | (18R)-hydroxy-(5Z,8Z,11Z,14Z,16E)-eicosapentaenoic acid [cytosol] + O2 [cytosol] + 0.034722 prot_P09917 [extracellular] => 5,6-epoxy,(18R)-HEPE [cytosol] + H2O [cytosol] | several | - | ALOX5 | -
arm_HMR_2548: (arm) | 5(S)-HEPE + NADP+ => pmet_HMR_2548 | peroxisome | - | DHRS4 or CBR1 or CBR3 or ENSG00000284807 | -
HMR_2548No1: (No1) | 1.1431e-06 prot_Q9BTZ2 [extracellular] + pmet_HMR_2548 [peroxisome] => 5-oxo-EPE [peroxisome] + H+ [peroxisome] + NADPH [peroxisome] | several | - | DHRS4 | -
arm_HMR_2548_REV: (reversible) (arm) | 5-oxo-EPE + H+ + NADPH => pmet_HMR_2548_REV | peroxisome | - | DHRS4 or CBR1 or CBR3 or ENSG00000284807 | -
HMR_2548_REVNo1: (reversible) (No1) | 1.5518e-06 prot_Q9BTZ2 [extracellular] + pmet_HMR_2548_REV [peroxisome] => 5(S)-HEPE [peroxisome] + NADP+ [peroxisome] | several | - | DHRS4 | -
HMR_2548_REVNo2: (reversible) (No2) | 1.5518e-06 prot_P16152 [extracellular] + pmet_HMR_2548_REV [peroxisome] => 5(S)-HEPE [peroxisome] + NADP+ [peroxisome] | several | - | CBR1 | -
HMR_2548_REVNo3: (reversible) (No3) | 1.5518e-06 prot_O75828 [extracellular] + pmet_HMR_2548_REV [peroxisome] => 5(S)-HEPE [peroxisome] + NADP+ [peroxisome] | several | - | CBR3 | -
HMR_2548No2: (No2) | 1.1431e-06 prot_P16152 [extracellular] + pmet_HMR_2548 [peroxisome] => 5-oxo-EPE [peroxisome] + H+ [peroxisome] + NADPH [peroxisome] | several | - | CBR1 | -
HMR_2548No3: (No3) | 1.1431e-06 prot_O75828 [extracellular] + pmet_HMR_2548 [peroxisome] => 5-oxo-EPE [peroxisome] + H+ [peroxisome] + NADPH [peroxisome] | several | - | CBR3 | -